One subsystem of Lactobacillus reuteri strain 482_46 (Tjmoutinho/Lactobacillus), a genome-scale metabolic model of Limosilactobacillus reuteri: 3 reactions and 2 genes.
The model file names no subsystems; reactions are grouped by the subsystem or pathway that their identifiers have in BiGG, VMH, KEGG or MetaCyc, so a group may be only a fragment of its pathway.

1. (R,R)-Butane-2,3-diol:NAD+ oxidoreductase, EC 1.1.1.4
   NAD + BDOH ⇌ NADH + H+ + ACTN  (cytosol)
   Genes: 1598_._175_._peg_._405

2. (R)-Acetoin racemase, EC 5.1.2.4
   ACTN ⇌ (S)-Acetoin  (cytosol)
   Genes: 1598_._175_._peg_._1717

3. Acetoin:NAD+ oxidoreductase, EC 1.1.1.-, 1.1.1.304, 1.1.1.5
   NAD + ACTN ⇌ NADH + H+ + DTYL  (cytosol)
   Genes: 1598_._175_._peg_._405

Subsystem: Butanoate metabolism